trehalose biosynthesis I in Phenylobacterium zucineum
Subsystem of Phenylobacterium-zucineum (paromita98/RECONSTRUCTION-OF-GENOME-SCALE-METABOLIC-MODEL), a genome-scale metabolic model of Phenylobacterium zucineum. It holds 9 reactions and 2 genes.

- UDP-glucose + D-glucose-6-phosphate <-> UDP + Trehalose 6-phosphate in the cytosol. UDPglucose:D-glucose-6-phosphate 1-alpha-D-glucosyltransferase (EC 2.4.1.15), encoded by NC_011144_1_2035263_2033878 or NC_011144_1_3693698_3695059. MetaNetX MNXR104927.
- H2O + Trehalose 6-phosphate -> TRHL + Phosphate in the cytosol. Trehalose-6-phosphate phosphohydrolase (EC 3.1.3.12), no gene assigned. KEGG R02778, R06228; MetaNetX MNXR104926.
- UDP-glucose + beta-D-Glucose 6-phosphate <-> UDP + Trehalose 6-phosphate in the cytosol. UDP-glucose:D-glucose-6-phosphate 1-alpha-D-glucosyltransferase (EC 2.4.1.15), encoded by NC_011144_1_2035263_2033878 or NC_011144_1_3693698_3695059.
- UDP-glucose + 6-O-phosphonato-alpha-D-glucopyranose <-> UDP + Trehalose 6-phosphate in the cytosol. UDPglucose:D-glucose-6-phosphate 1-alpha-D-glucosyltransferase (EC 2.4.1.15), encoded by NC_011144_1_2035263_2033878 or NC_011144_1_3693698_3695059.
- H2O + 6-O-mycolyl-trehalose-6-phosphate-c0 -> Phosphate + alpha,alpha'-Trehalose 6-mycolate in the cytosol. 6-O-mycolyl-trehalose-6-phosphatase (EC 3.1.3.12), no gene assigned.
- H2O + 6-O-cis-methoxy-mycolyl-trehalose 6-phosphate -> Phosphate + trehalose-cis-methoxy-mono-mycolate in the cytosol. 6-O-cis-methoxy-mycolyl-trehalose-6-phosphatase (EC 3.1.3.12), no gene assigned.
- H2O + 6-O-trans-methoxy-mycolyl-trehalose 6-phosphate -> Phosphate + trehalose-trans-methoxy-mono-mycolate in the cytosol. 6-O-trans-methoxy-mycolyl-trehalose-6-phosphatase (EC 3.1.3.12), no gene assigned.
- H2O + 6-O-cis-keto-mycolyl-trehalose 6-phosphate -> Phosphate + trehalose-cis-keto-mono-mycolate in the cytosol. 6-O-cis-keto-mycolyl-trehalose-6-phosphatase (EC 3.1.3.12), no gene assigned.
- H2O + 6-O-trans-keto-mycolyl-trehalose 6-phosphate -> Phosphate + trehalose-trans-keto-mono-mycolate in the cytosol. 6-O-trans-keto-mycolyl-trehalose-6-phosphatase (EC 3.1.3.12), no gene assigned.